One subsystem of bin_15_metaspades (gzampieri/coco_paper), a genome-scale metabolic model of an organism or community that the file does not name: 8 reactions and 13 genes.
The model file names no subsystems; reactions are grouped by the subsystem or pathway that their identifiers have in BiGG, VMH, KEGG or MetaCyc, so a group may be only a fragment of its pathway.

1. Alanyl aminopeptidase (cys-gly), EC 3.4.13.18
   Cys-Gly + H2O => L-Cysteine + Glycine  (cytosol)
   Genes: bin_15_metaspades__2_80 or bin_15_metaspades__3_4 or bin_15_metaspades__3_52 or bin_15_metaspades__7_20

2. Cysteine Desulfhydrase, EC 4.4.1.8
   L-Cysteine + H2O => Hydrogen sulfide + Ammonium + Pyruvate  (cytosol)
   Genes: bin_15_metaspades__1_67 or bin_15_metaspades__5_82

3. Cysteine synthase, EC 2.5.1.65
   O-Acetyl-L-serine + Hydrogen sulfide => Acetate + L-Cysteine + H+  (cytosol)
   Genes: bin_15_metaspades__14_24

4. Sulfate adenyltransferase, EC 2.7.7.4
   ATP + GTP + H2O + Sulfate => Adenosine 5'-phosphosulfate + GDP + Phosphate + Diphosphate  (cytosol)
   Genes: bin_15_metaspades__3_118

5. Adenylyl-sulfate kinase, EC 2.7.1.25
   Adenosine 5'-phosphosulfate + ATP => ADP + H+ + 3'-Phosphoadenylyl sulfate  (cytosol)
   Genes: bin_15_metaspades__3_123

6. Phosphoadenylyl-sulfate reductase (thioredoxin), EC 1.8.4.8
   3'-Phosphoadenylyl sulfate + Reduced thioredoxin => 2 H+ + Adenosine 3',5'-bisphosphate + Sulfite + Oxidized thioredoxin  (cytosol)
   Genes: bin_15_metaspades__3_13 or bin_15_metaspades__9_17

7. 3',5'-bisphosphate nucleotidase, EC 3.1.3.7
   H2O + Adenosine 3',5'-bisphosphate => AMP + Phosphate  (cytosol)
   Genes: bin_15_metaspades__7_6

8. Serine O-acetyltransferase, EC 2.3.1.30
   Acetyl-CoA + L-Serine <=> O-Acetyl-L-serine + CoA  (cytosol)
   Genes: bin_15_metaspades__9_42

Genes: bin_15_metaspades__3_123, bin_15_metaspades__2_80, bin_15_metaspades__3_4, bin_15_metaspades__3_52, bin_15_metaspades__7_20, bin_15_metaspades__7_6, bin_15_metaspades__1_67, bin_15_metaspades__5_82, bin_15_metaspades__14_24, bin_15_metaspades__3_13, bin_15_metaspades__9_17, bin_15_metaspades__3_118, bin_15_metaspades__9_42

Subsystem: Cysteine Metabolism